A KEGG organism pathway
Organism: Chryseobacterium lactis (Prokaryotes > Bacteria > Bacteroidota > Chryseobacterium) (part 2 of 2)
Projected from a reference pathway through KEGG orthologs, so not all of it need apply to this organism.

[Further reactions]
- trans,trans-Farnesyl diphosphate <=> di-trans,poly-cis-Undecaprenyl diphosphate. trans,trans-Farnesyl diphosphate + 8 Isopentenyl diphosphate <=> di-trans,poly-cis-Undecaprenyl diphosphate + 8 Diphosphate (R06447, EC 2.5.1.31). Catalysed by undecaprenyl diphosphate synthase: EG342_03420.
- trans,trans-Farnesyl diphosphate <=> all-trans-Octaprenyl diphosphate. trans,trans-Farnesyl diphosphate + 5 Isopentenyl diphosphate <=> all-trans-Octaprenyl diphosphate + 5 Diphosphate (R09248, EC 2.5.1.90). Catalysed by octaprenyl-diphosphate synthase: EG342_22355.
- Acyl-carrier protein + Malonyl-CoA <=> Malonyl-[acyl-carrier protein]. Malonyl-CoA + Acyl-carrier protein <=> CoA + Malonyl-[acyl-carrier protein] (R01626, EC 2.3.1.39). Catalysed by [acyl-carrier-protein] S-malonyltransferase: fabD (EG342_07390).
- Acetyl-CoA <=> Malonyl-CoA. ATP + Acetyl-CoA + HCO3- <=> ADP + Orthophosphate + Malonyl-CoA (R00742, EC 6.4.1.2). Catalysed by acetyl-CoA carboxylase, biotin carboxylase subunit: accC (EG342_02950); acetyl-CoA carboxylase carboxyl transferase subunit alpha: EG342_02990; acetyl-CoA carboxylase carboxyl transferase subunit beta: accD (EG342_05815); acetyl-CoA carboxylase biotin carboxyl carrier protein: accB (EG342_02945).
- Acetaldehyde <=> Acetate. Acetaldehyde + NAD+ + H2O <=> Acetate + NADH + H+ (R00710, EC 1.2.1.3). Catalysed by aldehyde dehydrogenase (NAD+): EG342_02515, EG342_18010, EG342_19205, EG342_23430.
- Acetate <=> Acetyl-CoA. ATP + Acetate + CoA <=> AMP + Diphosphate + Acetyl-CoA (R00235, EC 6.2.1.1). Catalysed by acetyl-CoA synthetase: acs (EG342_14850).
- Propanoyl-CoA + Acetyl-CoA <=> 2-Methylacetoacetyl-CoA. Propanoyl-CoA + Acetyl-CoA <=> CoA + 2-Methylacetoacetyl-CoA (R00927, EC 2.3.1.16). Catalysed by acetyl-CoA acyltransferase: EG342_16895.
- cis-beta-D-Glucosyl-2-hydroxycinnamate <=> cis-2-Hydroxycinnamate. cis-beta-D-Glucosyl-2-hydroxycinnamate + H2O <=> cis-2-Hydroxycinnamate + D-Glucose (R04998, EC 3.2.1.21). Catalysed by beta-glucosidase: bglX (EG342_16405), bglX (EG342_21360), EG342_22505.
- Acetaldehyde <=> Acetate. Acetaldehyde + NADP+ + H2O <=> Acetate + NADPH + H+ (R00711, EC 1.2.1.-). Catalysed by aldehyde dehydrogenase: EG342_24245.
- Malonyl-CoA <=> Dodecanoyl-[acyl-carrier protein]. Malonyl-CoA + Acetyl-CoA <=> Dodecanoyl-[acyl-carrier protein] (R11671). Catalysed by 3-oxoacyl-[acyl-carrier protein] reductase: fabG (EG342_03630), fabG (EG342_05445), EG342_15405, EG342_19445; enoyl-[acyl-carrier protein] reductase I: EG342_16420; [acyl-carrier-protein] S-malonyltransferase: fabD.
- L-Aspartate <=> Oxaloacetate. L-Aspartate + 2-Oxoglutarate <=> Oxaloacetate + L-Glutamate (R00355, EC 2.6.1.1). Catalysed by aspartate aminotransferase: EG342_01025, EG342_16315, EG342_18755.
- Oxaloacetate <=> Phosphoenolpyruvate. ATP + Oxaloacetate <=> ADP + Phosphoenolpyruvate + CO2 (R00341, EC 4.1.1.49). Catalysed by phosphoenolpyruvate carboxykinase (ATP): pckA (EG342_07400).
- Pyruvate <=> Phosphoenolpyruvate. ATP + Pyruvate <=> ADP + Phosphoenolpyruvate (R00200, EC 2.7.1.40). Catalysed by pyruvate kinase: pyk (EG342_02545).
- Pyruvate <=> Acetyl-CoA. Pyruvate + CoA + NAD+ <=> Acetyl-CoA + CO2 + NADH + H+ (R00209, EC 1.2.1.104). Catalysed by pyruvate dehydrogenase E1 component subunit alpha: pdhA (EG342_16650); pyruvate dehydrogenase E1 component subunit beta: EG342_00585; dihydrolipoyl dehydrogenase: lpdA; pyruvate dehydrogenase E2 component (dihydrolipoyllysine-residue acetyltransferase): EG342_16655.
- Sinapyl alcohol <=> Syringyl lignin (R03919, EC 1.11.1.21). Catalysed by catalase-peroxidase: katG (EG342_00915).
- L-Tyrosine <=> 3-(4-Hydroxyphenyl)pyruvate. L-Tyrosine + 2-Oxoglutarate <=> 3-(4-Hydroxyphenyl)pyruvate + L-Glutamate (R00734, EC 2.6.1.1, 2.6.1.9). Catalysed by aspartate aminotransferase: EG342_01025, EG342_16315, EG342_18755; histidinol-phosphate aminotransferase: hisC.
- Coniferyl alcohol <=> Guaiacyl lignin (R02596, EC 1.11.1.21). Catalysed by catalase-peroxidase: katG.
- 4-Coumaryl alcohol <=> p-Hydroxyphenyl lignin (R04007, EC 1.11.1.21). Catalysed by catalase-peroxidase: katG.
- Dimethylallyl diphosphate <=> tRNA containing 6-isopentenyladenosine. Dimethylallyl diphosphate + tRNA adenine <=> Diphosphate + tRNA containing 6-isopentenyladenosine (R01122, EC 2.5.1.75). Catalysed by tRNA dimethylallyltransferase: miaA (EG342_01245).
- Menaquinone <=> Menaquinol. Menaquinone + H+ + NADH <=> Menaquinol + NAD+ (R02964, EC 1.6.5.2). Catalysed by NAD(P)H dehydrogenase (quinone): EG342_00455, EG342_23230; NAD(P)H dehydrogenase (quinone): EG342_17650.
- Phylloquinol <=> Phylloquinone. Phylloquinone + NADH + H+ <=> Phylloquinol + NAD+ (R03816, EC 1.6.5.2). Catalysed by NAD(P)H dehydrogenase (quinone): EG342_00455, EG342_23230; NAD(P)H dehydrogenase (quinone): EG342_17650.
- 2-Oxoglutarate <=> Succinyl-CoA. 2-Oxoglutarate + CoA + NAD+ <=> Succinyl-CoA + CO2 + NADH + H+ (R08549, EC 1.2.1.105). Catalysed by 2-oxoglutarate dehydrogenase E1 component: EG342_19240; dihydrolipoyl dehydrogenase: lpdA; 2-oxoglutarate dehydrogenase E2 component (dihydrolipoamide succinyltransferase): EG342_19140, odhB (EG342_19235).
- N-Acetyl-L-glutamate <=> N-Acetyl-L-glutamate 5-phosphate. ATP + N-Acetyl-L-glutamate <=> ADP + N-Acetyl-L-glutamate 5-phosphate (R02649, EC 2.7.2.8). Catalysed by acetylglutamate kinase: argB (EG342_14930).
- Uroporphyrinogen I <=> Coproporphyrinogen I. Uroporphyrinogen I <=> Coproporphyrinogen I + 4 CO2 (R04972, EC 4.1.1.37). Catalysed by uroporphyrinogen decarboxylase: hemE.
- Protoporphyrin <=> Magnesium protoporphyrin. ATP + Protoporphyrin + Magnesium cation + H2O <=> ADP + Orthophosphate + Magnesium protoporphyrin + 2 H+ (R03877, EC 6.6.1.1). Catalysed by magnesium chelatase subunit I: EG342_15235.
- Heme <=> Biliverdin-IX-delta. Heme + 3 Reduced acceptor + 3 Oxygen <=> Biliverdin-IX-delta + CO + Fe2+ + 3 Acceptor + 3 H2O (R11816, EC 1.14.99.58). Catalysed by heme oxygenase (biliverdin-IX-beta and delta-forming): EG342_23545.
- 3-Phospho-D-glycerate <=> 3-Phospho-D-glyceroyl phosphate. ATP + 3-Phospho-D-glycerate <=> ADP + 3-Phospho-D-glyceroyl phosphate (R01512, EC 2.7.2.3). Catalysed by phosphoglycerate kinase: pgk (EG342_05395).
- 3-Phospho-D-glycerate <=> 3-Phosphonooxypyruvate. 3-Phospho-D-glycerate + NAD+ <=> 3-Phosphonooxypyruvate + NADH + H+ (R01513, EC 1.1.1.95). Catalysed by D-3-phosphoglycerate dehydrogenase / 2-oxoglutarate reductase: EG342_03785, EG342_14395, EG342_16265.
- L-Serine <=> Pyruvate. L-Serine <=> Pyruvate + Ammonia (R00220, EC 4.3.1.17, 4.3.1.19). Catalysed by L-serine dehydratase: EG342_13255; threonine dehydratase: ilvA (EG342_13410).
- O-Phospho-L-serine <=> 3-Phosphonooxypyruvate. O-Phospho-L-serine + 2-Oxoglutarate <=> 3-Phosphonooxypyruvate + L-Glutamate (R04173, EC 2.6.1.52). Catalysed by phosphoserine aminotransferase: serC (EG342_16270).
- L-Serine <=> L-Cysteine. L-Serine + Hydrogen sulfide <=> L-Cysteine + H2O (R00891, EC 4.2.1.22). Catalysed by cystathionine beta-synthase: EG342_18655, EG342_24215.
- L-Serine <=> L-Cystathionine. L-Serine + L-Homocysteine <=> L-Cystathionine + H2O (R01290, EC 4.2.1.22). Catalysed by cystathionine beta-synthase: EG342_18655, EG342_24215.
- L-Cystathionine <=> L-Cysteine. L-Cystathionine + H2O <=> L-Cysteine + Ammonia + 2-Oxobutanoate (R01001, EC 4.4.1.1). Catalysed by cystathionine gamma-lyase: EG342_24545.
- L-Cystathionine <=> L-Homocysteine. L-Cystathionine + H2O <=> L-Homocysteine + Ammonia + Pyruvate (R01286, EC 4.4.1.13). Catalysed by cysteine-S-conjugate beta-lyase: EG342_21845.
- L-Homocysteine <=> L-Methionine. 5-Methyltetrahydrofolate + L-Homocysteine <=> Tetrahydrofolate + L-Methionine (R00946, EC 2.1.1.13). Catalysed by 5-methyltetrahydrofolate--homocysteine methyltransferase: EG342_08290, metH (EG342_08300).
- 2-(2'-Methylthio)ethylmalic acid <=> 3-(2'-Methylthio)ethylmalic acid (R08620, EC 4.2.1.170). Catalysed by 3-isopropylmalate/(R)-2-methylmalate dehydratase large subunit: leuC.
- 2-Oxo-5-methylthiopentanoic acid <=> Homomethionine. 2-Oxo-5-methylthiopentanoic acid + L-Amino acid <=> Homomethionine + 2-Oxo acid (R08622, EC 2.6.1.-). Catalysed by branched-chain amino acid aminotransferase: ilvE, EG342_16205.
- L-Homocysteine <=> L-Methionine. 5-Methyltetrahydropteroyltri-L-glutamate + L-Homocysteine <=> Tetrahydropteroyltri-L-glutamate + L-Methionine (R04405, EC 2.1.1.14). Catalysed by 5-methyltetrahydropteroyltriglutamate--homocysteine methyltransferase: EG342_19485.
- 2-Phospho-D-glycerate <=> Phosphoenolpyruvate. 2-Phospho-D-glycerate <=> Phosphoenolpyruvate + H2O (R00658, EC 4.2.1.11). Catalysed by enolase 1/2/3: EG342_08075.
- 2-Phospho-D-glycerate <=> 3-Phospho-D-glycerate (R01518, EC 5.4.2.11, 5.4.2.12). Catalysed by 2,3-bisphosphoglycerate-dependent phosphoglycerate mutase: EG342_17695; 2,3-bisphosphoglycerate-independent phosphoglycerate mutase: EG342_16480.
- Ammonia <=> L-Glutamine. L-Glutamine + H2O <=> L-Glutamate + Ammonia (R00256, EC 3.5.1.2, 6.3.5.5). Catalysed by glutaminase: glsA (EG342_23185); carbamoyl-phosphate synthase large subunit: EG342_14960; carbamoyl-phosphate synthase small subunit: EG342_14955.
- L-Proline <=> (S)-1-Pyrroline-5-carboxylate. L-Proline + NAD+ <=> (S)-1-Pyrroline-5-carboxylate + NADH + H+ (R01248, EC 1.5.1.2). Catalysed by pyrroline-5-carboxylate reductase: EG342_01040.
- L-Proline <=> (S)-1-Pyrroline-5-carboxylate. L-Proline + NADP+ <=> (S)-1-Pyrroline-5-carboxylate + NADPH + H+ (R01251, EC 1.5.1.2). Catalysed by pyrroline-5-carboxylate reductase: EG342_01040.
- L-Proline <=> (S)-1-Pyrroline-5-carboxylate. L-Proline + Quinone <=> (S)-1-Pyrroline-5-carboxylate + Hydroquinone (R01253, EC 1.5.5.2). Catalysed by proline dehydrogenase: EG342_18915.
- ATP + Glycerol <=> ADP + sn-Glycerol 3-phosphate (R00847, EC 2.7.1.30). Catalysed by glycerol kinase: glpK (EG342_07875).
- Links D-Glyceraldehyde and D-Glycerate. D-Glyceraldehyde + NAD+ + H2O <=> D-Glycerate + NADH + H+ (R01752, EC 1.2.1.3). Catalysed by aldehyde dehydrogenase (NAD+): EG342_02515, EG342_18010, EG342_19205, EG342_23430.
- CDP-diacylglycerol <=> Phosphatidylserine. CDP-diacylglycerol + L-Serine <=> CMP + Phosphatidylserine (R01800, EC 2.7.8.8). Catalysed by CDP-diacylglycerol---serine O-phosphatidyltransferase: EG342_00630.
- Phosphatidylserine <=> Phosphatidylethanolamine. Phosphatidylserine <=> Phosphatidylethanolamine + CO2 (R02055, EC 4.1.1.65). Catalysed by phosphatidylserine decarboxylase: EG342_06770, EG342_18230.
- Phosphatidate <=> CDP-diacylglycerol. CTP + Phosphatidate <=> Diphosphate + CDP-diacylglycerol (R01799, EC 2.7.7.41). Catalysed by phosphatidate cytidylyltransferase: EG342_06765.
- Phosphatidate <=> 1-Acyl-sn-glycerol 3-phosphate. Phosphatidate + CoA <=> 1-Acyl-sn-glycerol 3-phosphate + Acyl-CoA (R02241, EC 2.3.1.51). Catalysed by 1-acyl-sn-glycerol-3-phosphate acyltransferase: EG342_08980.
- Phosphatidylcholine <=> 1,2-Diacyl-sn-glycerol. Phosphatidylcholine + H2O <=> 1,2-Diacyl-sn-glycerol + Choline phosphate (R01312, EC 3.1.4.3). Catalysed by phospholipase C: EG342_03255.
- 1,2-Diacyl-sn-glycerol <=> Phosphatidate. ATP + 1,2-Diacyl-sn-glycerol <=> ADP + Phosphatidate (R02240, EC 2.7.1.107). Catalysed by diacylglycerol kinase (ATP): EG342_21265.
- Phosphatidylethanolamine <=> 1,2-Diacyl-sn-glycerol. Phosphatidylethanolamine + H2O <=> 1,2-Diacyl-sn-glycerol + Ethanolamine phosphate (R02052, EC 3.1.4.3). Catalysed by phospholipase C: EG342_03255.
- ADP <=> ATP. ATP + NDP <=> ADP + Nucleoside triphosphate (R00331, EC 2.7.4.6). Catalysed by nucleoside-diphosphate kinase: EG342_16150.
- L-Ornithine <=> L-Glutamate 5-semialdehyde. L-Ornithine + 2-Oxoglutarate <=> L-Glutamate 5-semialdehyde + L-Glutamate (R00667, EC 2.6.1.13). Catalysed by ornithine--oxo-acid transaminase: rocD (EG342_02955).
- N-Acetyl-L-glutamate 5-semialdehyde <=> N-Acetyl-L-glutamate 5-phosphate. N-Acetyl-L-glutamate 5-semialdehyde + Orthophosphate + NADP+ <=> N-Acetyl-L-glutamate 5-phosphate + NADPH + H+ (R03443, EC 1.2.1.38). Catalysed by N-acetyl-gamma-glutamyl-phosphate reductase: EG342_14910.
- S-Adenosylmethioninamine + Putrescine <=> Spermidine. S-Adenosylmethioninamine + Putrescine <=> 5'-Methylthioadenosine + Spermidine (R01920, EC 2.5.1.16). Catalysed by spermidine synthase: EG342_08130.
- sn-Glycerol 3-phosphate <=> Glycerone phosphate. sn-Glycerol 3-phosphate + NAD+ <=> Glycerone phosphate + NADH + H+ (R00842, EC 1.1.1.94). Catalysed by glycerol-3-phosphate dehydrogenase (NAD(P)+): EG342_10555.
- sn-Glycerol 3-phosphate <=> Glycerone phosphate. sn-Glycerol 3-phosphate + NADP+ <=> Glycerone phosphate + NADPH + H+ (R00844, EC 1.1.1.94). Catalysed by glycerol-3-phosphate dehydrogenase (NAD(P)+): EG342_10555.
- sn-Glycerol 3-phosphate <=> Glycerone phosphate. sn-Glycerol 3-phosphate + FAD <=> Glycerone phosphate + FADH2 (R00848, EC 1.1.5.3). Catalysed by glycerol-3-phosphate dehydrogenase: EG342_07880.
- D-Ribulose 5-phosphate <=> D-Xylulose 5-phosphate (R01529, EC 5.1.3.1). Catalysed by ribulose-phosphate 3-epimerase: EG342_16175.
- 2-Polyprenyl-6-methoxy-1,4-benzoquinone <=> 2-Polyprenyl-3-methyl-6-methoxy-1,4-benzoquinone. 2-Polyprenyl-6-methoxy-1,4-benzoquinone + S-Adenosyl-L-methionine <=> 2-Polyprenyl-3-methyl-6-methoxy-1,4-benzoquinone + S-Adenosyl-L-homocysteine (R08774). Catalysed by demethylmenaquinone methyltransferase / 2-methoxy-6-polyprenyl-1,4-benzoquinol methylase: ubiE.
- D-Fructose 6-phosphate <=> D-Fructose 1,6-bisphosphate. ATP + D-Fructose 6-phosphate <=> ADP + D-Fructose 1,6-bisphosphate (R00756, EC 2.7.1.11). Catalysed by 6-phosphofructokinase 1: pfkA (EG342_01525).
- D-Fructose 1,6-bisphosphate <=> Glycerone phosphate + D-Glyceraldehyde 3-phosphate (R01068, EC 4.1.2.13). Catalysed by fructose-bisphosphate aldolase, class II: fbaA (EG342_05820), EG342_09320; fructose-bisphosphate aldolase, class I: EG342_04505.
- D-Glyceraldehyde 3-phosphate <=> Glycerone phosphate (R01015, EC 5.3.1.1). Catalysed by triosephosphate isomerase (TIM): EG342_13355.
- D-Glyceraldehyde 3-phosphate <=> 3-Phospho-D-glyceroyl phosphate. D-Glyceraldehyde 3-phosphate + Orthophosphate + NAD+ <=> 3-Phospho-D-glyceroyl phosphate + NADH + H+ (R01061, EC 1.2.1.12, 1.2.1.59). Catalysed by glyceraldehyde 3-phosphate dehydrogenase (phosphorylating): gap (EG342_01530); glyceraldehyde-3-phosphate dehydrogenase (NAD(P)+) (phosphorylating): EG342_04495.
- D-Glyceraldehyde 3-phosphate <=> 3-Phospho-D-glyceroyl phosphate. D-Glyceraldehyde 3-phosphate + Orthophosphate + NADP+ <=> 3-Phospho-D-glyceroyl phosphate + NADPH + H+ (R01063, EC 1.2.1.59). Catalysed by glyceraldehyde-3-phosphate dehydrogenase (NAD(P)+) (phosphorylating): EG342_04495.
- D-Glyceraldehyde 3-phosphate + D-Fructose 6-phosphate <=> D-Erythrose 4-phosphate + D-Xylulose 5-phosphate. D-Fructose 6-phosphate + D-Glyceraldehyde 3-phosphate <=> D-Erythrose 4-phosphate + D-Xylulose 5-phosphate (R01067, EC 2.2.1.1). Catalysed by transketolase: EG342_11555, EG342_11565.
- D-Glyceraldehyde 3-phosphate + Sedoheptulose 7-phosphate <=> D-Xylulose 5-phosphate + D-Ribose 5-phosphate. Sedoheptulose 7-phosphate + D-Glyceraldehyde 3-phosphate <=> D-Ribose 5-phosphate + D-Xylulose 5-phosphate (R01641, EC 2.2.1.1). Catalysed by transketolase: EG342_11555, EG342_11565.
- D-Ribose 5-phosphate <=> 5-Phospho-alpha-D-ribose 1-diphosphate. ATP + D-Ribose 5-phosphate <=> AMP + 5-Phospho-alpha-D-ribose 1-diphosphate (R01049, EC 2.7.6.1). Catalysed by ribose-phosphate pyrophosphokinase: EG342_06325.
- D-Ribose 5-phosphate <=> D-Ribulose 5-phosphate (R01056, EC 5.3.1.6). Catalysed by ribose 5-phosphate isomerase B: rpiB (EG342_05390).
- D-Glyceraldehyde 3-phosphate + Sedoheptulose 7-phosphate <=> D-Erythrose 4-phosphate + D-Fructose 6-phosphate. Sedoheptulose 7-phosphate + D-Glyceraldehyde 3-phosphate <=> D-Erythrose 4-phosphate + D-Fructose 6-phosphate (R08575, EC 2.2.1.2). Catalysed by transaldolase: fsa (EG342_19640).
- D-Fructose 6-phosphate <=> D-Fructose 1,6-bisphosphate. D-Fructose 1,6-bisphosphate + H2O <=> D-Fructose 6-phosphate + Orthophosphate (R00762, EC 3.1.3.11). Catalysed by fructose-1,6-bisphosphatase I: EG342_23945.
- 2-Oxoadipate <=> Glutaryl-CoA. 2-Oxoadipate + CoA + NAD+ <=> Glutaryl-CoA + CO2 + NADH + H+ (R01933, EC 1.2.1.-). Catalysed by dihydrolipoyl dehydrogenase: lpdA; 2-oxoglutarate dehydrogenase E2 component (dihydrolipoamide succinyltransferase): EG342_19140, odhB.
- Glutaryl-CoA <=> Crotonoyl-CoA. Glutaryl-CoA + Electron-transferring flavoprotein <=> Crotonoyl-CoA + Reduced electron-transferring flavoprotein + CO2 (R02488, EC 1.3.8.6). Catalysed by glutaryl-CoA dehydrogenase: EG342_04025, EG342_16375.
- Indole <=> L-Tryptophan. L-Serine + Indole <=> L-Tryptophan + H2O (R00674, EC 4.2.1.20). Catalysed by tryptophan synthase alpha chain: EG342_14125; tryptophan synthase beta chain: trpB.
- S-Adenosyl-L-methionine <=> S-Adenosylmethioninamine. S-Adenosyl-L-methionine + H+ <=> S-Adenosylmethioninamine + CO2 (R00178, EC 4.1.1.50). Catalysed by S-adenosylmethionine decarboxylase: EG342_08110.
- L-Arginine <=> Agmatine. L-Arginine <=> Agmatine + CO2 (R00566, EC 4.1.1.19). Catalysed by arginine decarboxylase: EG342_25050.
- Agmatine <=> Putrescine. Agmatine + H2O <=> Putrescine + Urea (R01157, EC 3.5.3.11). Catalysed by agmatinase: speB (EG342_25040).
- Agmatine <=> N-Carbamoylputrescine. Agmatine + H2O <=> N-Carbamoylputrescine + Ammonia (R01416, EC 3.5.3.12). Catalysed by agmatine deiminase: EG342_01680.
- Prephenate <=> 3-(4-Hydroxyphenyl)pyruvate. Prephenate + NAD+ <=> 3-(4-Hydroxyphenyl)pyruvate + CO2 + NADH + H+ (R01728, EC 1.3.1.12). Catalysed by prephenate dehydrogenase: EG342_13275.
- Isocitrate <=> Oxalosuccinate. Isocitrate + NADP+ <=> Oxalosuccinate + NADPH + H+ (R01899, EC 1.1.1.42). Catalysed by isocitrate dehydrogenase: EG342_21060.
- Oxalosuccinate <=> 2-Oxoglutarate. Oxalosuccinate <=> 2-Oxoglutarate + CO2 (R00268, EC 1.1.1.42). Catalysed by isocitrate dehydrogenase: EG342_21060.
- (S)-Malate <=> Oxaloacetate. (S)-Malate + Quinone <=> Oxaloacetate + Hydroquinone (R00361, EC 1.1.5.4). Catalysed by malate dehydrogenase (quinone): mqo (EG342_10575).
- (S)-Malate <=> Fumarate. (S)-Malate <=> Fumarate + H2O (R01082, EC 4.2.1.2). Catalysed by fumarate hydratase, class I: EG342_04200; fumarate hydratase, class II: fumC (EG342_04210).
- D-Glucose 1-phosphate <=> alpha-D-Glucose 6-phosphate (R00959, EC 5.4.2.2). Catalysed by phosphoglucomutase: EG342_18765.
- alpha-D-Glucose 6-phosphate <=> beta-D-Glucose 6-phosphate (R02739, EC 5.3.1.9). Catalysed by glucose-6-phosphate isomerase: EG342_04050.
- beta-D-Glucose 6-phosphate <=> D-Glucono-1,5-lactone 6-phosphate. beta-D-Glucose 6-phosphate + NADP+ <=> D-Glucono-1,5-lactone 6-phosphate + NADPH + H+ (R02736, EC 1.1.1.363, 1.1.1.49). Catalysed by glucose-6-phosphate 1-dehydrogenase: zwf (EG342_20620).
- D-Glucono-1,5-lactone 6-phosphate <=> 6-Phospho-D-gluconate. D-Glucono-1,5-lactone 6-phosphate + H2O <=> 6-Phospho-D-gluconate (R02035, EC 3.1.1.31). Catalysed by 6-phosphogluconolactonase: pgl (EG342_20615); 6-phosphogluconolactonase: EG342_20585.
- 6-Phospho-D-gluconate <=> D-Ribulose 5-phosphate. 6-Phospho-D-gluconate + NADP+ <=> D-Ribulose 5-phosphate + CO2 + NADPH + H+ (R01528, EC 1.1.1.44). Catalysed by 6-phosphogluconate dehydrogenase: gndA (EG342_20625).
- 6-Phospho-D-gluconate <=> D-Ribulose 5-phosphate. 6-Phospho-D-gluconate + NAD+ <=> D-Ribulose 5-phosphate + CO2 + NADH + H+ (R10221, EC 1.1.1.343). Catalysed by 6-phosphogluconate dehydrogenase: gndA.
- beta-D-Glucose 6-phosphate <=> D-Glucono-1,5-lactone 6-phosphate. beta-D-Glucose 6-phosphate + NAD+ <=> D-Glucono-1,5-lactone 6-phosphate + NADH + H+ (R10907, EC 1.1.1.363). Catalysed by glucose-6-phosphate 1-dehydrogenase: zwf.
- alpha-D-Glucose 6-phosphate <=> beta-D-Fructose 6-phosphate (R02740, EC 5.3.1.9). Catalysed by glucose-6-phosphate isomerase: EG342_04050.
- alpha-D-Glucose 6-phosphate <=> D-Fructose 6-phosphate (R13199, EC 5.3.1.9). Catalysed by glucose-6-phosphate isomerase: EG342_04050.
- D-Glucose 1-phosphate <=> D-Glucose 6-phosphate (R08639, EC 5.4.2.2). Catalysed by phosphoglucomutase: EG342_18765.
- D-Glucose 6-phosphate <=> D-Glucose. ATP + D-Glucose <=> ADP + D-Glucose 6-phosphate (R00299, EC 2.7.1.2). Catalysed by glucokinase: EG342_13230; glucokinase: EG342_04855, EG342_06620.
- D-Glucono-1,5-lactone <=> D-Gluconic acid. D-Glucono-1,5-lactone + H2O <=> D-Gluconic acid (R01519, EC 3.1.1.17). Catalysed by gluconolactonase: EG342_13780.
- D-Glucose 6-phosphate <=> D-Fructose 6-phosphate (R00771, EC 5.3.1.9). Catalysed by glucose-6-phosphate isomerase: EG342_04050.
- 1D-myo-Inositol 3-phosphate <=> myo-Inositol. 1D-myo-Inositol 3-phosphate + H2O <=> myo-Inositol + Orthophosphate (R01187, EC 3.1.3.25). Catalysed by myo-inositol-1(or 4)-monophosphatase: EG342_11030.
- myo-Inositol <=> 2,4,6/3,5-Pentahydroxycyclohexanone. myo-Inositol + NAD+ <=> 2,4,6/3,5-Pentahydroxycyclohexanone + NADH + H+ (R01183, EC 1.1.1.18). Catalysed by myo-inositol 2-dehydrogenase / D-chiro-inositol 1-dehydrogenase: iolG (EG342_09285), EG342_09310.
- Starch <=> D-Glucose 1-phosphate. Starch + Orthophosphate <=> Amylose + D-Glucose 1-phosphate (R02111, EC 2.4.1.1). Catalysed by glycogen phosphorylase: glgP (EG342_10710); 4-alpha-glucanotransferase: EG342_08395.
- Starch <=> Maltose + Dextrin. Starch <=> Dextrin + Maltose (R02112, EC 3.2.1.1). Catalysed by alpha-amylase: EG342_00930, EG342_02130, EG342_24310.
- Maltodextrin <=> Maltose. Maltodextrin + H2O <=> Maltose (R11262, EC 3.2.1.1). Catalysed by alpha-amylase: EG342_00930, EG342_02130, EG342_24310.
- alpha,alpha-Trehalose <=> D-Glucose. alpha,alpha-Trehalose + H2O <=> 2 D-Glucose (R00010, EC 3.2.1.28). Catalysed by alpha,alpha-trehalase: EG342_01205.
- L-Homoserine <=> O-Succinyl-L-homoserine. Succinyl-CoA + L-Homoserine <=> CoA + O-Succinyl-L-homoserine (R01777, EC 2.3.1.46). Catalysed by homoserine O-acetyltransferase/O-succinyltransferase: EG342_08275.
- Succinate <=> Succinyl-CoA. ATP + Succinate + CoA <=> ADP + Orthophosphate + Succinyl-CoA (R00405, EC 6.2.1.5). Catalysed by succinyl-CoA synthetase alpha subunit: sucD (EG342_25125); succinyl-CoA synthetase beta subunit: EG342_01470.
- Succinate <=> Fumarate. Quinone + Succinate <=> Hydroquinone + Fumarate (R02164, EC 1.3.5.1). Catalysed by succinate dehydrogenase flavoprotein subunit: EG342_02625, EG342_24740; succinate dehydrogenase iron-sulfur subunit: EG342_02620, EG342_24745; succinate dehydrogenase cytochrome b subunit: EG342_02630, EG342_24735.
- Succinate <=> Succinyl-CoA. Succinyl-CoA + Acetate <=> Acetyl-CoA + Succinate (R10343, EC 2.8.3.18). Catalysed by succinyl-CoA:acetate CoA-transferase: EG342_11840.
- L-Threonine <=> Glycine. L-Threonine <=> Glycine + Acetaldehyde (R00751, EC 4.1.2.48). Catalysed by threonine aldolase: EG342_18545.
- L-Threonine <=> 2-Oxobutanoate. L-Threonine <=> 2-Oxobutanoate + Ammonia (R00996, EC 4.3.1.19). Catalysed by threonine dehydratase: ilvA.
- Penicillin <=> Penicilloic acid. Penicillin + H2O <=> Penicilloic acid (R06363, EC 3.5.2.6). Catalysed by beta-lactamase class A: bla-A (EG342_21215).
- Fe-coproporphyrin III <=> Coproporphyrin III. Fe-coproporphyrin III + 2 H+ <=> Coproporphyrin III + Fe2+ (R11329, EC 4.99.1.9). Catalysed by protoporphyrin/coproporphyrin ferrochelatase: EG342_01175, EG342_15195.
- Aminofructose 6-phosphate <=> Iminoerythrose 4-phosphate. Aminofructose 6-phosphate + D-Ribose 5-phosphate <=> Iminoerythrose 4-phosphate + Sedoheptulose 7-phosphate (R06590, EC 2.2.1.1). Catalysed by transketolase: EG342_11555, EG342_11565.
- AMP <=> ADP. ATP + AMP <=> 2 ADP (R00127, EC 2.7.4.3). Catalysed by adenylate kinase: EG342_12560.
- IMP <=> 1-(5'-Phosphoribosyl)-5-formamido-4-imidazolecarboxamide. IMP + H2O <=> 1-(5'-Phosphoribosyl)-5-formamido-4-imidazolecarboxamide (R01127, EC 3.5.4.10). Catalysed by phosphoribosylaminoimidazolecarboxamide formyltransferase / IMP cyclohydrolase: purH (EG342_14600).
- IMP <=> Xanthosine 5'-phosphate. IMP + NAD+ + H2O <=> Xanthosine 5'-phosphate + NADH + H+ (R01130, EC 1.1.1.205). Catalysed by IMP dehydrogenase: guaB (EG342_03155).
- Xanthosine 5'-phosphate <=> Xanthine. Xanthosine 5'-phosphate + Diphosphate <=> Xanthine + 5-Phospho-alpha-D-ribose 1-diphosphate (R02142, EC 2.4.2.8). Catalysed by hypoxanthine phosphoribosyltransferase: EG342_12565.
- Xanthosine 5'-phosphate <=> Xanthosine. Xanthosine 5'-phosphate + H2O <=> Xanthosine + Orthophosphate (R02719, EC 3.1.3.5). Catalysed by 5'-nucleotidase: EG342_01430, EG342_10625; 5'/3'-nucleotidase: surE (EG342_05470).
- Xanthosine <=> Xanthine. Xanthosine + Orthophosphate <=> Xanthine + alpha-D-Ribose 1-phosphate (R02297, EC 2.4.2.1). Catalysed by purine-nucleoside phosphorylase: EG342_02110; purine-nucleoside phosphorylase: deoD (EG342_10265).
- L-Asparagine <=> L-Aspartate. L-Asparagine + H2O <=> L-Aspartate + Ammonia (R00485, EC 3.5.1.1). Catalysed by L-asparaginase: EG342_11490; L-asparaginase / beta-aspartyl-peptidase: EG342_19330.
- Sulfate <=> Adenylyl sulfate. ATP + Sulfate <=> Diphosphate + Adenylyl sulfate (R00529, EC 2.7.7.4). Catalysed by sulfate adenylyltransferase subunit 1: EG342_18125; sulfate adenylyltransferase subunit 2: cysD (EG342_18120).
- L-Asparagine <=> L-Aspartate. ATP + L-Aspartate + L-Glutamine + H2O <=> AMP + Diphosphate + L-Asparagine + L-Glutamate (R00578, EC 6.3.5.4). Catalysed by asparagine synthase (glutamine-hydrolysing): asnB (EG342_03960), asnB (EG342_07230), EG342_11635.
- N-Acetylornithine <=> L-Ornithine. N-Acetylornithine + H2O <=> Acetate + L-Ornithine (R00669, EC 3.5.1.16). Catalysed by acetylornithine deacetylase: EG342_14935.
- Ethanol <=> Acetaldehyde. Ethanol + NADP+ <=> Acetaldehyde + NADPH + H+ (R00746, EC 1.1.1.2). Catalysed by alcohol dehydrogenase (NADP+): EG342_02150.
- Ethanol <=> Acetaldehyde. Ethanol + NAD+ <=> Acetaldehyde + NADH + H+ (R00754, EC 1.1.1.1). Catalysed by alcohol dehydrogenase: EG342_11865.
- 5-Phosphoribosylamine <=> 5-Phospho-alpha-D-ribose 1-diphosphate. 5-Phosphoribosylamine + Diphosphate + L-Glutamate <=> L-Glutamine + 5-Phospho-alpha-D-ribose 1-diphosphate + H2O (R01072, EC 2.4.2.14). Catalysed by amidophosphoribosyltransferase: EG342_17535.
- L-Leucine <=> 4-Methyl-2-oxopentanoate. L-Leucine + 2-Oxoglutarate <=> 4-Methyl-2-oxopentanoate + L-Glutamate (R01090, EC 2.6.1.42). Catalysed by branched-chain amino acid aminotransferase: ilvE, EG342_16205.
- alpha-D-Glucose <=> beta-D-Glucose (R01602, EC 5.1.3.3). Catalysed by aldose 1-epimerase: EG342_03345.
- beta-D-Glucose <=> beta-D-Glucose 6-phosphate. ATP + beta-D-Glucose <=> ADP + beta-D-Glucose 6-phosphate (R01600, EC 2.7.1.2). Catalysed by glucokinase: EG342_13230; glucokinase: EG342_04855, EG342_06620.
- alpha-D-Glucose <=> alpha-D-Glucose 6-phosphate. ATP + alpha-D-Glucose <=> ADP + alpha-D-Glucose 6-phosphate (R01786, EC 2.7.1.2). Catalysed by glucokinase: EG342_13230; glucokinase: EG342_04855, EG342_06620.
- N-Acetylornithine <=> N-Acetyl-L-glutamate 5-semialdehyde. N-Acetylornithine + 2-Oxoglutarate <=> N-Acetyl-L-glutamate 5-semialdehyde + L-Glutamate (R02283, EC 2.6.1.11). Catalysed by acetylornithine/N-succinyldiaminopimelate aminotransferase: EG342_00550, EG342_14915.
- Prunasin <=> Mandelonitrile. Prunasin + H2O <=> Mandelonitrile + D-Glucose (R02558, EC 3.2.1.21). Catalysed by beta-glucosidase: bglX, EG342_22505.
- Prunasin <=> Amygdalin. Prunasin + D-Glucose <=> Amygdalin + H2O (R02985, EC 3.2.1.21). Catalysed by beta-glucosidase: bglX, EG342_22505.
- (S)-3-Hydroxybutanoyl-CoA <=> Crotonoyl-CoA. (S)-3-Hydroxybutanoyl-CoA <=> Crotonoyl-CoA + H2O (R03026, EC 4.2.1.150). Catalysed by short-chain-enoyl-CoA hydratase: EG342_03750, EG342_18315.
- 5-Phosphoribosylamine <=> 5'-Phosphoribosylglycinamide. ATP + 5-Phosphoribosylamine + Glycine <=> ADP + Orthophosphate + 5'-Phosphoribosylglycinamide (R04144, EC 6.3.4.13). Catalysed by phosphoribosylamine---glycine ligase: purD (EG342_14605).
- 5'-Phosphoribosylglycinamide <=> 5'-Phosphoribosyl-N-formylglycinamide. 10-Formyltetrahydrofolate + 5'-Phosphoribosylglycinamide <=> Tetrahydrofolate + 5'-Phosphoribosyl-N-formylglycinamide (R04325, EC 2.1.2.2). Catalysed by phosphoribosylglycinamide formyltransferase 1: purN (EG342_14595).
- 5'-Phosphoribosyl-N-formylglycinamide <=> 2-(Formamido)-N1-(5'-phosphoribosyl)acetamidine. ATP + 5'-Phosphoribosyl-N-formylglycinamide + L-Glutamine + H2O <=> ADP + Orthophosphate + 2-(Formamido)-N1-(5'-phosphoribosyl)acetamidine + L-Glutamate (R04463, EC 6.3.5.3). Catalysed by phosphoribosylformylglycinamidine synthase: EG342_21285.
- 2-(Formamido)-N1-(5'-phosphoribosyl)acetamidine <=> Aminoimidazole ribotide. ATP + 2-(Formamido)-N1-(5'-phosphoribosyl)acetamidine <=> ADP + Orthophosphate + Aminoimidazole ribotide (R04208, EC 6.3.3.1). Catalysed by phosphoribosylformylglycinamidine cyclo-ligase: EG342_14590.
- Aminoimidazole ribotide <=> 5-Carboxyamino-1-(5-phospho-D-ribosyl)imidazole. ATP + Aminoimidazole ribotide + HCO3- <=> ADP + Orthophosphate + 5-Carboxyamino-1-(5-phospho-D-ribosyl)imidazole (R07404, EC 6.3.4.18). Catalysed by 5-(carboxyamino)imidazole ribonucleotide synthase: EG342_23610.
- 5-Carboxyamino-1-(5-phospho-D-ribosyl)imidazole <=> 1-(5-Phospho-D-ribosyl)-5-amino-4-imidazolecarboxylate (R07405, EC 5.4.99.18). Catalysed by 5-(carboxyamino)imidazole ribonucleotide mutase: purE (EG342_23570).
- 1-(5-Phospho-D-ribosyl)-5-amino-4-imidazolecarboxylate <=> 1-(5'-Phosphoribosyl)-5-amino-4-(N-succinocarboxamide)-imidazole. ATP + 1-(5-Phospho-D-ribosyl)-5-amino-4-imidazolecarboxylate + L-Aspartate <=> ADP + Orthophosphate + 1-(5'-Phosphoribosyl)-5-amino-4-(N-succinocarboxamide)-imidazole (R04591, EC 6.3.2.6). Catalysed by phosphoribosylaminoimidazole-succinocarboxamide synthase: EG342_17530.
- 1-(5'-Phosphoribosyl)-5-amino-4-(N-succinocarboxamide)-imidazole <=> 1-(5'-Phosphoribosyl)-5-amino-4-imidazolecarboxamide. 1-(5'-Phosphoribosyl)-5-amino-4-(N-succinocarboxamide)-imidazole <=> Fumarate + 1-(5'-Phosphoribosyl)-5-amino-4-imidazolecarboxamide (R04559, EC 4.3.2.2). Catalysed by adenylosuccinate lyase: EG342_21300.
- 1-(5'-Phosphoribosyl)-5-amino-4-imidazolecarboxamide <=> 1-(5'-Phosphoribosyl)-5-formamido-4-imidazolecarboxamide. 10-Formyltetrahydrofolate + 1-(5'-Phosphoribosyl)-5-amino-4-imidazolecarboxamide <=> Tetrahydrofolate + 1-(5'-Phosphoribosyl)-5-formamido-4-imidazolecarboxamide (R04560, EC 2.1.2.3). Catalysed by phosphoribosylaminoimidazolecarboxamide formyltransferase / IMP cyclohydrolase: purH.
- 2-Octaprenyl-6-methoxy-1,4-benzoquinone <=> 2-Octaprenyl-3-methyl-6-methoxy-1,4-benzoquinone. 2-Octaprenyl-6-methoxy-1,4-benzoquinone + S-Adenosyl-L-methionine <=> 2-Octaprenyl-3-methyl-6-methoxy-1,4-benzoquinone + S-Adenosyl-L-homocysteine (R04990). Catalysed by demethylmenaquinone methyltransferase / 2-methoxy-6-polyprenyl-1,4-benzoquinol methylase: ubiE.
- (S)-3-Methyl-2-oxopentanoic acid + Enzyme N6-(lipoyl)lysine <=> [Dihydrolipoyllysine-residue (2-methylpropanoyl)transferase] S-(2-methylbutanoyl)dihydrolipoyllysine + CO2 (R04225, EC 1.2.4.4). Catalysed by 2-oxoisovalerate dehydrogenase E1 component: EG342_13600.
- Enzyme N6-(dihydrolipoyl)lysine + NAD+ <=> Enzyme N6-(lipoyl)lysine + NADH + H+ (R07618, EC 1.8.1.4). Catalysed by dihydrolipoyl dehydrogenase: lpdA.

The pathway described above: Biosynthesis of secondary metabolites - Chryseobacterium lactis
KEGG pathway clac01110

[Modules complete in this genome]
- Valine/isoleucine biosynthesis, pyruvate => valine / 2-oxobutanoate => isoleucine (M00019)
- Cysteine biosynthesis, serine => cysteine (M00021)
- Tryptophan biosynthesis, chorismate => tryptophan (M00023)
- C10-C20 isoprenoid biosynthesis, bacteria (M00364)
- Histidine biosynthesis, PRPP => histidine (M00026)
- Glyoxylate cycle (M00012)
- Pantothenate biosynthesis, valine/L-aspartate => pantothenate (M00119)
- Threonine biosynthesis, aspartate => homoserine => threonine (M00018)
- Leucine biosynthesis, 2-oxoisovalerate => 2-oxoisocaproate (M00432)
- Siroheme biosynthesis, glutamyl-tRNA => siroheme (M00846)
- dTDP-L-Rha biosynthesis, Glc-1P => dTDP-L-Rha (M00793)

[Related pathways]
- Glycolysis / Gluconeogenesis; Citrate cycle (TCA cycle); Pentose phosphate pathway; Ascorbate and aldarate metabolism; Steroid biosynthesis; Ubiquinone and other terpenoid-quinone biosynthesis; Arginine biosynthesis; Purine metabolism; Alanine, aspartate and glutamate metabolism; Glycine, serine and threonine metabolism; Monobactam biosynthesis; Cysteine and methionine metabolism; Valine, leucine and isoleucine degradation; Valine, leucine and isoleucine biosynthesis; Lysine biosynthesis; Histidine metabolism; Tryptophan metabolism; Phenylalanine, tyrosine and tryptophan biosynthesis; Novobiocin biosynthesis; Cyanoamino acid metabolism; Starch and sucrose metabolism; Streptomycin biosynthesis; Polyketide sugar unit biosynthesis; Acarbose and validamycin biosynthesis; Glycerophospholipid metabolism; alpha-Linolenic acid metabolism; Glyoxylate and dicarboxylate metabolism; Butanoate metabolism; Riboflavin metabolism; Pantothenate and CoA biosynthesis; Porphyrin metabolism; Terpenoid backbone biosynthesis; Biosynthesis of various plant secondary metabolites; Biosynthesis of type II polyketide products
